v4.1.2 (Halion1/dFBA-Y.lipo): Glutathione metabolism
Organism: Yarrowia lipolytica
23 reactions and 21 genes.

1. glutathione oxidoreductase (y000482), EC 1.8.1.7
   glutathione disulfide + H+ + NADPH => 2 glutathione + NADP(+)  (mitochondrion)
   Genes: YALI0F21219g and YALI0E18029g
   Evidence: PMID 14672937
   Note: Reaction included due to orthology with S. cerevisiae gene, added by getModelFromHomology

2. isocitrate dehydrogenase (y002131), EC 1.1.1.42
   isocitrate + NADP(+) => 2-oxoglutarate + CO2 + NADPH  (mitochondrion)
   Genes: YALI0F04095g
   Evidence: PMID 1989987, 8099357
   Note: Reaction included due to bidirectional BLAST with S. cerevisiae gene, added by getModelFromHomology

3. isocitrate dehydrogenase (NADP+), peroxisomal (y000661), EC 1.1.1.42
   isocitrate + NADP(+) => 2-oxoglutarate + CO2 + NADPH  (peroxisome)
   Genes: YALI0F04095g
   Evidence: PMID 9175438
   Note: Reaction included due to orthology and bidirectional BLAST with S. cerevisiae gene, added by getModelFromHomology

4. ornithine decarboxylase (y000817), EC 4.1.1.17
   H+ + ornithine => CO2 + putrescine  (cytoplasm)
   Genes: YALI0B11330g
   Note: Reaction included due to bidirectional BLAST with S. cerevisiae gene, added by getModelFromHomology

5. spermidine synthase (y001001), EC 2.5.1.16
   putrescine + S-adenosylmethioninamine => 5'-S-methyl-5'-thioadenosine + H+ + spermidine  (cytoplasm)
   Genes: YALI0E04763g or YALI0E33143g

6. spermine synthase (y001002), EC 2.5.1.22
   S-adenosylmethioninamine + spermidine => 5'-S-methyl-5'-thioadenosine + H+ + spermine  (cytoplasm)
   Genes: YALI0E04763g or YALI0E33143g

7. ribonucleotide reductase (y000974), EC 1.17.4.1
   ADP + TRX1 => dADP + H2O + TRX1 disulphide  (cytoplasm)
   Genes: YALI0B03630g or YALI0D03333g or YALI0F31735g

8. ribonucleotide reductase (y000975), EC 1.17.4.1
   ADP + TRX1 => dADP + H2O + TRX1 disulphide  (nucleus)
   Genes: YALI0B03630g or YALI0D03333g or YALI0F31735g

9. ribonucleotide reductase (y000976), EC 1.17.4.1
   CDP + TRX1 => dCDP + H2O + TRX1 disulphide  (cytoplasm)
   Genes: YALI0B03630g or YALI0D03333g or YALI0F31735g

10. ribonucleotide reductase (y000977), EC 1.17.4.1
   CDP + TRX1 => dCDP + H2O + TRX1 disulphide  (nucleus)
   Genes: YALI0B03630g or YALI0D03333g or YALI0F31735g

11. ribonucleotide reductase (y000978), EC 1.17.4.1
   GDP + TRX1 => dGDP + H2O + TRX1 disulphide  (cytoplasm)
   Genes: YALI0B03630g or YALI0D03333g or YALI0F31735g

12. ribonucleotide reductase (y000979), EC 1.17.4.1
   GDP + TRX1 => dGDP + H2O + TRX1 disulphide  (nucleus)
   Genes: YALI0B03630g or YALI0D03333g or YALI0F31735g

13. thioredoxin reductase (NADPH) (y001039), EC 1.8.1.7, 1.8.1.9
   H+ + NADPH + TRX1 disulphide => NADP(+) + TRX1  (mitochondrion)
   Genes: (YALI0F01496g and YALI0D27126g) or (YALI0F01496g and YALI0E18029g)
   Evidence: PMID 15701801
   Note: Reaction included due to orthology and bidirectional BLAST with S. cerevisiae gene, added by getModelFromHomology, manual curated grRules

14. 5-oxo-L-proline amidohydrolase (ATP-hydrolysing) (y300058), EC 3.5.2.9
   ATP + 2 H2O + 5-oxoproline => ADP + L-glutamate + phosphate  (cytoplasm)
   Genes: YALI0E02398g
   Note: Reaction included from KEGG

15. gamma-glutamylcysteine synthetase (y000460), EC 6.3.2.2
   ATP + L-cysteine + L-glutamate => ADP + H+ + L-gamma-glutamyl-L-cysteine + phosphate  (cytoplasm)
   Genes: YALI0E30129g
   Note: Reaction included due to orthology and bidirectional BLAST with S. cerevisiae gene, added by getModelFromHomology

16. glutathione synthetase (y000485), EC 6.3.2.3
   ATP + L-gamma-glutamyl-L-cysteine + L-glycine => ADP + glutathione + H+ + phosphate  (cytoplasm)
   Genes: YALI0C17831g
   Note: Reaction included due to orthology and bidirectional BLAST with S. cerevisiae gene, added by getModelFromHomology

17. g-glutamyltransferase (y000457), EC 2.3.2.2, 3.4.19.13
   glutathione + L-alanine => L-cysteinylglycine + L-gamma-glutamyl-L-alanine  (cytoplasm)
   Genes: YALI0C11363g
   Note: Reaction included due to orthology with S. cerevisiae gene, added by getModelFromHomology

18. glutathione gamma-glutamylaminopeptidase (y300063), EC 3.4.19.13
   glutathione + H2O <=> L-cysteinylglycine + L-glutamate  (cytoplasm)
   Genes: YALI0C11363g or YALI0C20669g
   Note: Reaction included from KEGG

19. glutathione peridoxase (y000483), EC 1.11.1.15, 1.11.1.9
   2 glutathione + hydrogen peroxide <=> glutathione disulfide + 2 H2O  (cytoplasm)
   Genes: YALI0C05467g or YALI0E02310g
   Note: Reaction included due to orthology with S. cerevisiae gene, added by getModelFromHomology

20. glutathione oxidoreductase (y000481), EC 1.8.1.7
   glutathione disulfide + H+ + NADPH => 2 glutathione + NADP(+)  (cytoplasm)
   Genes: (YALI0C05467g and YALI0E18029g) or (YALI0B13398g and YALI0E18029g)
   Note: Reaction included due to orthology and bidirectional BLAST with S. cerevisiae gene, added by getModelFromHomology, manual curated grRules

21. glucose 6-phosphate dehydrogenase (y000466), EC 1.1.1.49
   D-glucose 6-phosphate + NADP(+) => 6-O-phosphono-D-glucono-1,5-lactone + H+ + NADPH  (cytoplasm)
   Genes: YALI0E22649g
   Evidence: PMID 2269430
   Note: Reaction included due to orthology and bidirectional BLAST with S. cerevisiae gene, added by getModelFromHomology

22. isocitrate dehydrogenase (NADP) (y000659), EC 1.1.1.42
   isocitrate + NADP(+) => 2-oxoglutarate + CO2 + NADPH  (cytoplasm)
   Genes: YALI0F04095g
   Evidence: PMID 9175438
   Note: Reaction included due to orthology and bidirectional BLAST with S. cerevisiae gene, added by getModelFromHomology

23. phosphogluconate dehydrogenase (y000889), EC 1.1.1.44
   6-phospho-D-gluconate + NADP(+) => CO2 + D-ribulose 5-phosphate + NADPH  (cytoplasm)
   Genes: YALI0B15598g
   Evidence: PMID 24626
   Note: Reaction included due to orthology and bidirectional BLAST with S. cerevisiae gene, added by getModelFromHomology